AGORA2 Staphylococcus aureus M1255: Vitamin B12 metabolism
Organism: Staphylococcus aureus M1255
11 reactions and 3 genes.

1. Cobinamide adenyltransferase, EC 2.5.1.17
   ATP + Cobinamide + proton <=> Adenosyl cobinamide + triphosphate(5-)  (cytosol)

2. Adenosyl cobinamide kinase, EC 2.7.1.156
   Adenosyl cobinamide + ATP => Adenosyl cobinamide phosphate + ADP + proton  (cytosol)

3. Adenosyl cobinamide phosphate guanyltransferase, EC 2.7.1.156
   Adenosyl cobinamide phosphate + GTP + proton => Adenosine-GDP-cobinamide + Diphosphate  (cytosol)

4. Adenosylcobalamin 5-phosphate synthase, EC 3.1.3.73
   Adenosine-GDP-cobinamide + N1-(alpha-D-ribosyl)-5,6-dimethylbenzimidazole => Adenosylcobalamin + GMP + proton  (cytosol)

5. cob(I)alamin adenosyltransferase, EC 2.5.1.17
   ATP + Cob(I)alamin + proton <=> Adenosylcobalamin + triphosphate(5-)  (cytosol)

6. Oxygen Independent coproporphyrinogen-III oxidase, EC 1.3.99.22
   2 S-Adenosyl-L-methionine + Coproporphyrinogen III => 2 Carbon dioxide + 2 5-Deoxyadenosine + 2 L-methionine + Protoporphyrinogen IX  (cytosol)

7. alpha-ribazole 5-phosphate phosphatase, EC 3.1.3.-
   N1-(5-Phospho-alpha-D-ribosyl)-5,6-dimethylbenzimidazole + Water => hydrogenphosphate + N1-(alpha-D-ribosyl)-5,6-dimethylbenzimidazole  (cytosol)

8. S adenosyl L methionine uroporphyrinogen III C methyltransferase
   S-Adenosyl-L-methionine + Uroporphyrinogen III <=> S-Adenosyl-L-homocysteine + proton + Precorrin 1  (cytosol)
   Genes: U7G_RS15995

9. S adenosyl L methionine precorrin 1 C methyltransferase
   S-Adenosyl-L-methionine + Precorrin 1 <=> S-Adenosyl-L-homocysteine + dihydrosirohydrochlorin  (cytosol)
   Genes: U7G_RS15995

10. sirohydrochlorin dehydrogenase (NAD), EC 1.3.1.76, 2.1.1.107
   dihydrosirohydrochlorin + Nicotinamide adenine dinucleotide => proton + Nicotinamide adenine dinucleotide - reduced + sirohydrochlorin  (cytosol)
   Genes: 1158481.3.2385_2.peg or 1158481.3.2597_1.peg

11. sirohydrochlorin ferrochelatase, EC 2.1.1.107, 1.3.1.76, 4.99.1.4
   Fe2+ + sirohydrochlorin => 3 proton + Siroheme  (cytosol)